# De Novo Triacylglycerol Biosynthesis TG(20:2(11Z,14Z)/20:4(5Z,8Z,11Z,14Z)/18:4(6Z,9Z,12Z,15Z)) (SMP0141168)

Organism: Mus musculus
Category: Metabolite Pathway / Metabolic

## Description
A triglyceride (TG, triacylglycerol, TAG, or triacylglyceride) is an ester derived from glycerol and three fatty acids. Triglycerides are the main constituents of body fat in humans and other animals, as well as vegetable fat. They are also present in the blood to enable the bidirectional transference of adipose fat and blood glucose from the liver, and are a major component of human skin oils. (Wikipedia) De novo biosynthesis of triglycerides is also known as the phosphatidic acid pathway, and it is mainly associated with the liver and adipose tissue. All membrane-localized enzymes are coloured dark green in the image. First, dihydroxyacetone phosphate (or glycerone phosphate) from glycolysis is used by the cytosolic enzyme glycerol-3-phosphate dehydrogenase [NAD(+)] to synthesize sn-glycerol 3-phosphate. Second, the mitochondrial outer membrane enzyme glycerol-3-phosphate acyltransferase esterifies an acyl-group to the sn-1 position of sn-glycerol 3-phosphate to form 1-acyl-sn-glycerol 3-phosphate (lysophosphatidic acid or LPA). The next three steps are localized to the endoplasmic reticulum membrane. The enzyme 1-acyl-sn-glycerol-3-phosphate acyltransferase converts LPA into phosphatidic acid (1,2-diacyl-sn-glycerol 3-phosphate) by esterifying an acyl-group to the sn-2 position of the glycerol backbone. Next, magnesium-dependent phosphatidate phosphatase catalyzes the conversion of phosphatidic acid into diacylglycerol. Last, the enzyme diacylglycerol O-acyltransferase synthesizes triacylglycerol from diacylglycerol and a fatty acyl-CoA.

## Reactions among these elements
1. Dihydroxyacetone phosphate + NADH => Glycerol 3-phosphate + NAD; catalysed by Glycerol-3-phosphate dehydrogenase [NAD(+)], cytoplasmic (Gpd1)
2. Eicosadienoyl-CoA + Glycerol 3-phosphate => Coenzyme A + LysoPA(20:2(11Z,14Z)/0:0); catalysed by Glycerol-3-phosphate acyltransferase (Gpam)
3. LysoPA(20:2(11Z,14Z)/0:0) + Arachidonyl-CoA => Coenzyme A + PA(20:2(11Z,14Z)/20:4(5Z,8Z,11Z,14Z)); catalysed by 1-Acyl-sn-glycerol-3-phosphate acyltransferase (Agpat2)
4. PA(20:2(11Z,14Z)/20:4(5Z,8Z,11Z,14Z)) + Water => DG(20:2(11Z,14Z)/20:4(5Z,8Z,11Z,14Z)/0:0) + Phosphate; catalysed by Phosphatidate phosphatase (Lpin1)
5. DG(20:2(11Z,14Z)/20:4(5Z,8Z,11Z,14Z)/0:0) + Stearidonoyl-CoA => TG(20:2(11Z,14Z)/20:4(5Z,8Z,11Z,14Z)/18:4(6Z,9Z,12Z,15Z)) + Coenzyme A; catalysed by Diacylglycerol O-acyltransferase

## Proteins
Glycerol-3-phosphate dehydrogenase [NAD(+)], cytoplasmic (Gpd1, P13707); Glycerol-3-phosphate dehydrogenase [NAD(+)], cytoplasmic (Gpd1, Q5DTS5); Glycerol-3-phosphate acyltransferase; 1-acyl-sn-glycerol-3-phosphate acyltransferase

## Genes in the diagram
Gpam, Agpat1, Lpin1, Dgat1

## Metabolites
Arachidonyl-CoA; Coenzyme A; DG(20:2(11Z,14Z)/20:4(5Z,8Z,11Z,14Z)/0:0); Dihydroxyacetone phosphate; Eicosadienoyl-CoA; Glycerol 3-phosphate; Hydrogen Ion; LysoPA(20:2(11Z,14Z)/0:0); NAD; NADH; PA(20:2(11Z,14Z)/20:4(5Z,8Z,11Z,14Z)); Phosphate; Stearidonoyl-CoA; TG(20:2(11Z,14Z)/20:4(5Z,8Z,11Z,14Z)/18:4(6Z,9Z,12Z,15Z)); Water

## References
PMID 3027100, PMID 3755721, PMID 3015943, PMID 1721057, PMID 16682971, PMID 16141072, PMID 9299423, PMID 14656967, PMID 15367102, PMID 11792863, PMID 11138012, PMID 9789033